A KEGG organism pathway
Organism: Xanthomonas campestris pv. raphani (Prokaryotes > Bacteria > other Gammaproteobacteria > Xanthomonas)
Derived from the reference map by orthology, which does not show that the pathway is active here.

[Reactions]
  3-Hydroxy-3-(4-methylpent-3-en-1-yl)glutaryl-CoA => 7-Methyl-3-oxo-6-octenoyl-CoA. 3-Hydroxy-3-(4-methylpent-3-en-1-yl)glutaryl-CoA <=> 7-Methyl-3-oxo-6-octenoyl-CoA + Acetate (R08090, EC 4.1.3.4). Catalysed by hydroxymethylglutaryl-CoA lyase: XCR_2085.
  7-Methyl-3-oxo-6-octenoyl-CoA => 5-Methylhex-4-enoyl-CoA. 7-Methyl-3-oxo-6-octenoyl-CoA + CoA <=> 5-Methylhex-4-enoyl-CoA + Acetyl-CoA (R08091, EC 2.3.1.16). Catalysed by acetyl-CoA acyltransferase: XCR_2257.
  (2E)-5-Methylhexa-2,4-dienoyl-CoA => 3-Hydroxy-5-methylhex-4-enoyl-CoA. (2E)-5-Methylhexa-2,4-dienoyl-CoA + H2O <=> 3-Hydroxy-5-methylhex-4-enoyl-CoA (R08093, EC 4.2.1.17). Catalysed by 3-hydroxyacyl-CoA dehydrogenase / enoyl-CoA hydratase / 3-hydroxybutyryl-CoA epimerase: XCR_1520.
  3-Hydroxy-5-methylhex-4-enoyl-CoA => 5-Methyl-3-oxo-4-hexenoyl-CoA. 3-Hydroxy-5-methylhex-4-enoyl-CoA + NAD+ <=> 5-Methyl-3-oxo-4-hexenoyl-CoA + NADH + H+ (R08094, EC 1.1.1.35). Catalysed by 3-hydroxyacyl-CoA dehydrogenase / enoyl-CoA hydratase / 3-hydroxybutyryl-CoA epimerase: XCR_1520.
  5-Methyl-3-oxo-4-hexenoyl-CoA => 3-Methylcrotonyl-CoA. 5-Methyl-3-oxo-4-hexenoyl-CoA + CoA <=> 3-Methylcrotonyl-CoA + Acetyl-CoA (R08095, EC 2.3.1.16). Catalysed by acetyl-CoA acyltransferase: XCR_2257.
  cis-2-Methyl-5-isopropylhexa-2,5-dienoyl-CoA => 3-Hydroxy-2,6-dimethyl-5-methylene-heptanoyl-CoA. cis-2-Methyl-5-isopropylhexa-2,5-dienoyl-CoA + H2O <=> 3-Hydroxy-2,6-dimethyl-5-methylene-heptanoyl-CoA (R06411, EC 4.2.1.17). Catalysed by 3-hydroxyacyl-CoA dehydrogenase / enoyl-CoA hydratase / 3-hydroxybutyryl-CoA epimerase: XCR_1520.
  trans-2-Methyl-5-isopropylhexa-2,5-dienoyl-CoA => 3-Hydroxy-2,6-dimethyl-5-methylene-heptanoyl-CoA. trans-2-Methyl-5-isopropylhexa-2,5-dienoyl-CoA + H2O <=> 3-Hydroxy-2,6-dimethyl-5-methylene-heptanoyl-CoA (R06412, EC 4.2.1.17). Catalysed by 3-hydroxyacyl-CoA dehydrogenase / enoyl-CoA hydratase / 3-hydroxybutyryl-CoA epimerase: XCR_1520.
  Links (R)-(+)-Citronellal and Citronellate. (R)-(+)-Citronellal + NAD+ + H2O <=> Citronellate + NADH + H+ (R08087, EC 1.2.1.-). Catalysed by citronellol/citronellal dehydrogenase: XCR_3627.
  Links (S)-(-)-Citronellal and Citronellate. (S)-(-)-Citronellal + NAD+ + H2O <=> Citronellate + NADH + H+ (R08096, EC 1.2.1.-). Catalysed by citronellol/citronellal dehydrogenase: XCR_3627.
  Links beta-Citronellol and (R)-(+)-Citronellal. beta-Citronellol + NAD+ <=> (R)-(+)-Citronellal + NADH + H+ (R10125, EC 1.1.1.-). Catalysed by citronellol/citronellal dehydrogenase: XCR_3627.
  Links (-)-Citronellol and (S)-(-)-Citronellal. (-)-Citronellol + NAD+ <=> (S)-(-)-Citronellal + NADH + H+ (R10126, EC 1.1.1.-). Catalysed by citronellol/citronellal dehydrogenase: XCR_3627.

This pathway is Pinene, camphor and geraniol degradation - Xanthomonas campestris pv. raphani.
KEGG pathway xcp00907
Class: Metabolism > Metabolism of terpenoids and polyketides
